Dietary fiber binding in Homo sapiens
Subsystem of Generic genome-scale metabolic model of Homo sapiens (QuantitativeBiology/ai-hackathon-humangem), a genome-scale metabolic model of Homo sapiens. It holds 12 reactions.

1. Binding of Betaglucans with Glycocholate (MAR06867)
   glycocholate + Beta-Glucans => Beta Glucan-Glycocholate Complex  (extracellular)
   Evidence: PMID 19119839, 19337540, 17251929

2. Binding of Betaglucans with Taurocholate (MAR06868)
   taurocholate + Beta-Glucans => beta glucan-taurocholic acid complex  (extracellular)
   Evidence: PMID 19119839, 19337540, 17251929

3. Binding of Betaglucans with Taurodeoxycholate (MAR06869)
   taurodeoxycholate + Beta-Glucans => beta glucan-taurodeoxycholic acid complex  (extracellular)
   Evidence: PMID 19119839, 19337540, 17251929

4. Binding of Guar Gums with Deoxyxholic Acid (MAR06919)
   3alpha,12alpha-dihydroxy-5beta-cholanate + Gums => guar gum-deoxyxholic acid complex  (extracellular)
   Evidence: PMID 21611850, 7825524

5. Binding of Guar Gums with Glycocholate (MAR06920)
   glycocholate + Gums => Guar Gum-Glycocholate Complex  (extracellular)
   Evidence: PMID 21611850, 7825524

6. Binding of Guar Gums with Taurocholate (MAR06922)
   taurocholate + Gums => guar gum-taurocholic acid complex  (extracellular)
   Evidence: PMID 21611850, 7825524

7. Binding of Pectins with Deoxycholic Acid (MAR07159)
   3alpha,12alpha-dihydroxy-5beta-cholanate + H+ + Pectin => pectin-deoxycholic acid complex  (extracellular)
   Evidence: PMID 16925468, 12537466, 9808647

8. Binding of Pectins with Glycocholate (MAR07176)
   glycocholate + H+ + Pectin => Pectin-Glycocholate Complex  (extracellular)
   Evidence: PMID 16925468, 12537466, 9808647

9. Binding of Pectins with Taurocholate (MAR07177)
   H+ + taurocholate + Pectin => pectin-taurocholic acid complex  (extracellular)
   Evidence: PMID 16925468, 12537466, 9808647

10. Binding of Psyllium with Glycocholate (MAR07195)
   glycocholate + Psyllium => psillium-glycocholic acid complex  (extracellular)

11. Binding of Psyllium with Taurocholate (MAR07255)
   taurocholate + Psyllium => psyllium-taurocholic acid complex  (extracellular)

12. Binding of Psyllium with Taurodeoxycholate (MAR07439)
   taurodeoxycholate + Psyllium => psyllium-taurodeoxycholic acid complex  (extracellular)